Phenylalanine metabolism - Brucella abortus NCTC 10505
KEGG pathway babc00360
Organism: Brucella abortus NCTC 10505 (Prokaryotes > Bacteria > Alphaproteobacteria > Brucella)
Derived from the reference map by orthology, which does not show that the pathway is active here.
Class: Metabolism > Amino acid metabolism

[Reactions]
* trans-Cinnamate => cis-3-(3-Carboxyethenyl)-3,5-cyclohexadiene-1,2-diol. trans-Cinnamate + Oxygen + NADH + H+ <=> cis-3-(3-Carboxyethenyl)-3,5-cyclohexadiene-1,2-diol + NAD+ (R06783, EC 1.14.12.19). Catalysed by 3-phenylpropionate/trans-cinnamate dioxygenase ferredoxin reductase component: thcD (DO78_2564).
* 5-Carboxy-2-pentenoyl-CoA => (3S)-3-Hydroxyadipyl-CoA. 5-Carboxy-2-pentenoyl-CoA + H2O <=> (3S)-3-Hydroxyadipyl-CoA (R06942, EC 4.2.1.17). Catalysed by enoyl-CoA hydratase: DO78_2018, DO78_2905.
* (3S)-3-Hydroxyadipyl-CoA => 3-Oxoadipyl-CoA. (3S)-3-Hydroxyadipyl-CoA + NAD+ <=> 3-Oxoadipyl-CoA + NADH + H+ (R06941, EC 1.1.1.157). Catalysed by 3-hydroxybutyryl-CoA dehydrogenase: DO78_1809, DO78_2904, DO78_2135.
* Phenylpropanoate => cis-3-(Carboxy-ethyl)-3,5-cyclo-hexadiene-1,2-diol. Phenylpropanoate + Oxygen + NADH + H+ <=> cis-3-(Carboxy-ethyl)-3,5-cyclo-hexadiene-1,2-diol + NAD+ (R06782, EC 1.14.12.19). Catalysed by 3-phenylpropionate/trans-cinnamate dioxygenase ferredoxin reductase component: thcD.
* Phenylpyruvate <=> L-Phenylalanine. L-Phenylalanine + 2-Oxoglutarate <=> Phenylpyruvate + L-Glutamate (R00694, EC 2.6.1.1, 2.6.1.9). Catalysed by aspartate aminotransferase: DO78_1378; histidinol-phosphate aminotransferase: hisC (DO78_1827), DO78_566.
* D-Phenylalanine => Phenylpyruvate. D-Phenylalanine + H2O + Quinone <=> Phenylpyruvate + Ammonia + Hydroquinone (R01374, EC 1.4.5.1). Catalysed by D-amino-acid dehydrogenase: DO78_2747.
* D-Phenylalanine <=> Phenylpyruvate. D-Phenylalanine + 2-Oxoglutarate <=> Phenylpyruvate + D-Glutamate (R01582, EC 2.6.1.21). Catalysed by D-alanine transaminase: DO78_2757.
* 2-Phenylacetamide => Phenylacetic acid. 2-Phenylacetamide + H2O <=> Phenylacetic acid + Ammonia (R02540, EC 3.5.1.4). Catalysed by amidase: DO78_3119, DO78_2920.
